# Folate biosynthesis - Mycoplasmoides gallisepticum F
KEGG pathway mgf00790
Organism: Mycoplasmoides gallisepticum F (Prokaryotes > Bacteria > Mycoplasmatota > Mycoplasmoides)
Projected from a reference pathway through KEGG orthologs, so not all of it need apply to this organism.
Class: Metabolism > Metabolism of cofactors and vitamins

Reactions
- GTP => Formamidopyrimidine nucleoside triphosphate. GTP + H2O <=> Formamidopyrimidine nucleoside triphosphate (R00428, EC 3.5.4.16). Catalysed by GTP cyclohydrolase I: MGF_3217.
- Formamidopyrimidine nucleoside triphosphate => 2,5-Diaminopyrimidine nucleoside triphosphate. Formamidopyrimidine nucleoside triphosphate + H2O <=> 2,5-Diaminopyrimidine nucleoside triphosphate + Formate (R05046, EC 3.5.4.16). Catalysed by GTP cyclohydrolase I: MGF_3217.
- 2,5-Diaminopyrimidine nucleoside triphosphate <=> 2,5-Diamino-6-(5'-triphosphoryl-3',4'-trihydroxy-2'-oxopentyl)-amino-4-oxopyrimidine (R05048, EC 3.5.4.16). Catalysed by GTP cyclohydrolase I: MGF_3217.
- 2,5-Diamino-6-(5'-triphosphoryl-3',4'-trihydroxy-2'-oxopentyl)-amino-4-oxopyrimidine => 7,8-Dihydroneopterin 3'-triphosphate. 7,8-Dihydroneopterin 3'-triphosphate + H2O <=> 2,5-Diamino-6-(5'-triphosphoryl-3',4'-trihydroxy-2'-oxopentyl)-amino-4-oxopyrimidine (R04639, EC 3.5.4.16). Catalysed by GTP cyclohydrolase I: MGF_3217.
